Path2Models BMID000000140531: Xylene degradation
Organism: Escherichia coli O127:H6 (strain E2348/69 / EPEC)
5 reactions and 7 genes.
The model assigns no subsystems; reactions are grouped by the KEGG pathway of their KEGG reaction, so a group may be only a fragment of its pathway. Arrows are two-way because the pipeline did not curate directions.

- H(+) + NADH(2-) + acetyl-CoA(4-) <-> CoA + acetaldehyde + NAD(+) in the intracellular. acetaldehyde:NAD+ oxidoreductase (CoA-acetylating) (EC 1.2.1.10), encoded by E2348C_1367 or E2348C_2689 or MetaCyc_GJAO_1605_MONOMER or MetaCyc_GJAO_2777_MONOMER or MetaCyc_GJAO_3978_MONOMER.
- H(+) + NADH(2-) + propionyl-CoA(4-) <-> CoA + NAD(+) + propanal in the intracellular. propanal:NAD+ oxidoreductase (CoA-acylating) (EC 1.2.1.10, 1.2.1.27), encoded by E2348C_2143.
- pyruvate + propanal <-> 4-hydroxy-2-oxohexanoate in the intracellular. R05298 (EC 4.1.3.-, 4.1.3.39), no gene assigned.
- 2-Hydroxy-cis-hex-2,4-dienoate + H2O <-> 4-hydroxy-2-oxohexanoate in the intracellular. R05297 (EC 4.2.1.132, 4.2.1.80), no gene assigned.
- 2-Hydroxy-5-methyl-cis,cis-muconate <-> 5-methyl-2-oxo-3-hexene-1,6-dioate in the intracellular. 2-Hydroxy-5-methyl-cis,cis-muconate 2-Oxo-5-methyl-cis-muconate isomerase (EC 5.3.2.-), encoded by E2348C_1598.